Path2Models BMID000000141838: Geraniol degradation
Organism: Geodermatophilus obscurus (strain ATCC 25078 / DSM 43160 / JCM 3152 / G-20)
6 reactions and 10 genes.
The model assigns no subsystems; reactions are grouped by the KEGG pathway of their KEGG reaction, so a group may be only a fragment of its pathway. Arrows are two-way because the pipeline did not curate directions.

1. 3-methylcrotonyl-CoA:acetyl-CoA C-acyltransferase (MNXR17834_i), EC 2.3.1.16
   CoA + 5-methyl-3-oxo-4-hexenoyl-CoA <=> acetyl-CoA(4-) + 3-methylbut-2-enoyl-CoA  (intracellular)
   Genes: Gobs_0031 or Gobs_1886

2. 7-methyl-3-oxo-6-octenoyl-CoA:acetyl-CoA C-acyltransferase (MNXR60653_i), EC 2.3.1.-, 2.3.1.16
   CoA + 7-methyl-3-oxooct-6-enoyl-CoA OK <=> acetyl-CoA(4-) + 5-methylhex-4-enoyl-CoA  (intracellular)
   Genes: Gobs_0031 or Gobs_1886

3. R08092 (MNXR60654_i), EC 1.3.99.-
   FADH2 + (2E)-5-methylhexa-2,4-dienoyl-CoA <=> 5-methylhex-4-enoyl-CoA + FAD  (intracellular)
   Genes: Gobs_2178 or Gobs_2179 or Gobs_2552 or Gobs_4833

4. 3-hydroxy-5-methylhex-4-enoyl-CoA hydro-lyase (MNXR17832_i), EC 4.2.1.-, 4.2.1.17
   H2O + (2E)-5-methylhexa-2,4-dienoyl-CoA <=> 3-hydroxy-5-methylhex-4-enoyl-CoA  (intracellular)
   Genes: Gobs_1739 or Gobs_2232 or Gobs_3773

5. 3-hydroxy-3-(4-methylpent-3-en-1-yl)glutaryl-CoA acetate-lyase (7-methyl-3-oxooct-6-enoyl-CoA-forming) (MNXR56735_i), EC 4.1.3.26, 4.1.3.4
   4 H(+) + acetate + 7-methyl-3-oxooct-6-enoyl-CoA OK <=> 4 H(+) + 3-hydroxy-3-(4-methylpent-3-en-1-yl)glutaryl-CoA(5-)  (intracellular)
   Genes: Gobs_5035

6. R08099 (MNXR17838_i)
   geranial <=> neral  (intracellular)